Muricauda_eckloniae (AuReMe/HoloInteract): L-histidine biosynthesis
Organism: an organism or community that the file does not name
8 reactions and 10 genes.
The model file names no subsystems; reactions are grouped by the subsystem or pathway that their identifiers have in BiGG, VMH, KEGG or MetaCyc, so a group may be only a fragment of its pathway.

1. Phosphoribosyl-ATP pyrophosphohydrolase
   1-(5-phospho-β-D-ribosyl)-ATP + H2O -> 1-(5-phospho-β-D-ribosyl)-AMP + diphosphate + H+  (cytosol)
   Genes: BSI__Clin_U_DA1__k141_145764_236

2. 1-(5-phospho-D-ribosyl)-AMP 1,6-hydrolase
   1-(5-phospho-β-D-ribosyl)-AMP + H2O -> 1-(5-phospho-β-D-ribosyl)-5-[(5-phosphoribosylamino)methylideneamino]imidazole-4-carboxamide  (cytosol)
   Genes: BSI__Clin_U_DA1__k141_145764_236

3. N-(5'-Phospho-D-ribosylformimino)-5-amino-1-
   1-(5-phospho-β-D-ribosyl)-5-[(5-phosphoribosylamino)methylideneamino]imidazole-4-carboxamide -> phosphoribulosylformimino-AICAR-phosphate  (cytosol)
   Genes: BSI__Clin_U_DA1__k141_145764_239

4. imidazoleglycerol-phosphate synthase
   phosphoribulosylformimino-AICAR-phosphate + L-glutamine -> H+ + L-glutamate + D-erythro-1-(imidazol-4-yl)-glycerol 3-phosphate + 5-amino-1-(5-phospho-D-ribosyl)imidazole-4-carboxamide  (cytosol)
   Genes: BSI__Clin_U_DA1__k141_145764_237

5. D-erythro-1-(Imidazol-4-yl)glycerol 3-phosphate hydro-lyase
   D-erythro-1-(imidazol-4-yl)-glycerol 3-phosphate -> 3-(imidazol-4-yl)-2-oxopropyl phosphate + H2O  (cytosol)
   Genes: BSI__Clin_U_DA1__k141_145764_242

6. 5-Amino-2-oxopentanoate:2-oxoglutarate aminotransferase
   L-histidinol phosphate + 2-oxoglutarate <-> 3-(imidazol-4-yl)-2-oxopropyl phosphate + L-glutamate  (cytosol)
   Genes: (BSI__Clin_U_DA1__k141_119494_128) or (BSI__Clin_U_DA1__k141_42784_146) or (BSI__Clin_U_DA1__k141_60529_11) or (BSI__Clin_U_DA1__k141_145764_243) or (BSI__Clin_U_DA1__k141_60529_624)

7. L-Histidinol-phosphate phosphohydrolase
   L-histidinol phosphate + H2O -> histidinol + phosphate  (cytosol)
   Genes: BSI__Clin_U_DA1__k141_145764_242

8. 1-(5-Phospho-D-ribosyl)-ATP:pyrophosphate phosphoribosyl-transferase
   1-(5-phospho-β-D-ribosyl)-ATP + diphosphate <-> ATP + 5-phospho-α-D-ribose 1-diphosphate  (cytosol)
   Genes: BSI__Clin_U_DA1__k141_145764_246

Genes: BSI__Clin_U_DA1__k141_145764_237, BSI__Clin_U_DA1__k141_145764_236, BSI__Clin_U_DA1__k141_145764_242, BSI__Clin_U_DA1__k141_119494_128, BSI__Clin_U_DA1__k141_42784_146, BSI__Clin_U_DA1__k141_60529_11, BSI__Clin_U_DA1__k141_145764_243, BSI__Clin_U_DA1__k141_60529_624, BSI__Clin_U_DA1__k141_145764_239, BSI__Clin_U_DA1__k141_145764_246